One subsystem of AGORA2 Enterococcus faecium VAN 335, a genome-scale metabolic model of Enterococcus faecium VAN 335, version 2.01: 6 reactions and 9 genes.

- L-dopa + H+ → CO2 + Dopamine in the cytosol. 3-Hydroxy-L-Tyrosine Carboxy-Lyase (EC 4.1.1.28), encoded by 1157469.3.1835.peg or 1157469.3.1905.peg. MetaNetX MNXR94896.
- L-Arogenate + NAD+ ⇌ CO2 + NADH + L-tyrosine in the cytosol. Arogenate dehydrogenase (NAD+) (EC 1.3.1.43), encoded by 1157469.3.1040_24_10.peg. MetaNetX MNXR7251.
- H+ + L-tyrosine → CO2 + Tyramine in the cytosol. L-Tyrosine Carboxy-Lyase (EC 4.1.1.25, 4.1.1.28), encoded by 1157469.3.1835.peg or 1157469.3.1905.peg. KEGG R00736; MetaNetX MNXR104990.
- 2-Oxoglutarate + L-tyrosine ⇌ 3-(4-hydroxyphenyl)pyruvate + L-glutamate in the cytosol. Tyrosine Transaminase (EC 2.6.1.1, 2.6.1.5, 2.6.1.57, 2.6.1.9), encoded by 1157469.3.1991_21.peg or 1157469.3.2138_21.peg or 1157469.3.2338_21.peg or 1157469.3.439_21.peg. KEGG R00734; MetaNetX MNXR105000.
- NAD+ + Prephenate → 3-(4-hydroxyphenyl)pyruvate + CO2 + NADH in the cytosol. prephenate dehydrogenase (EC 1.3.1.12), encoded by 1157469.3.1037_15.peg or 1157469.3.1040_24_10.peg. MetaNetX MNXR4402.
- NADP+ + Prephenate → 3-(4-hydroxyphenyl)pyruvate + CO2 + NADPH in the cytosol. PrephenateNADP+ oxidoreductase(decarboxylating) (EC 1.3.1.13), encoded by SKW_RS12295. MetaNetX MNXR4403.

Subsystem: Tyrosine metabolism